filtered-Reactions.tbl (DriesClose/Validation-PaRMMoSaHN): glycogen biosynthesis III (from alpha-maltose 1-phosphate)
Organism: an organism or community that the file does not name
5 reactions and 4 genes.

- Maltose <-> TRHL in the cytosol. Maltose alpha-D-glucosylmutase (EC 5.4.99.16), encoded by KDHFCO_03915 or KDHFCO_03925 or KDHFCO_03930. KEGG R01557, R06218; MetaNetX MNXR101757.
- alpha-Maltose <-> TRHL in the cytosol. Maltose alpha-D-glucosylmutase (EC 5.4.99.16), encoded by KDHFCO_03915 or KDHFCO_03925 or KDHFCO_03930.
- beta-Maltose <-> TRHL in the cytosol. Maltose alpha-D-glucosylmutase (EC 5.4.99.16), encoded by KDHFCO_03915 or KDHFCO_03925 or KDHFCO_03930.
- branching glycogen -> Glycogen in the cytosol. 1,4-alpha-glucan branching enzyme (glycogen -> bglycogen) (EC 2.4.1.18), encoded by KDHFCO_00840.
- Amylose <-> Glycogen in the cytosol. 1,4-alpha-glucan branching enzyme (EC 2.4.1.18), encoded by KDHFCO_00840.

Genes: KDHFCO_03915, KDHFCO_03925, KDHFCO_03930, KDHFCO_00840